A KEGG organism pathway
Organism: Ruegeria sp. TM1040 (Prokaryotes > Bacteria > Alphaproteobacteria > Ruegeria)
Projected from a reference pathway through KEGG orthologs, so not all of it need apply to this organism.

Genes:
* TM1040_2739: beta-N-acetylhexosaminidase [K12373; EC 3.2.1.52]

This pathway is Other glycan degradation - Ruegeria sp. TM1040.
KEGG pathway sit00511
Class: Metabolism > Glycan biosynthesis and metabolism
